24_shewanella_putrefaciens_gca_900636855 (hariszaf/metabolic_toy_model): Ubiquinone and other terpenoid-quinone biosynthesis
Organism: an organism or community that the file does not name
18 reactions and 20 genes.
The model file names no subsystems; reactions are grouped by the subsystem or pathway that their identifiers have in BiGG, VMH, KEGG or MetaCyc, so a group may be only a fragment of its pathway.

1. L-Tyrosine:2-oxoglutarate aminotransferase, EC 2.6.1.1, 2.6.1.5, 2.6.1.57
   2-Oxoglutarate + L-Tyrosine <-> L-Glutamate + p-hydroxyphenylpyruvate  (cytosol)
   Genes: ENSB:9hCshNkGezPQ5X_ or ENSB:Qsc8YegUnWD3CDc or ENSB:a1c7lZFYStmyHE5 or ENSB:vh_u4_klBVeEaCm or ENSB:a1YGmRu5ueoGPPY or ENSB:vh_u4_klBVeEaCm or ENSB:vh_u4_klBVeEaCm

2. 4-Hydroxyphenylpyruvate:oxygen oxidoreductase (hydroxylating,decarboxylating), EC 1.13.11.27
   O2 + p-hydroxyphenylpyruvate -> CO2 + Homogentisate  (cytosol)
   Genes: ENSB:G11RgAy5KeMBAI6

3. chorismate pyruvate-lyase (4-hydroxybenzoate-forming), EC 4.1.3.40
   Chorismate -> Pyruvate + 4-Hydroxybenzoate  (cytosol)
   Genes: ENSB:U8cDnRPtZtT8A47

4. solanesyl-diphosphate:4-hydroxybenzoate nonaprenyltransferase, EC 2.5.1.39
   4-Hydroxybenzoate + Solanesyl diphosphate -> PPi + H+ + Nonaprenyl-4-hydroxybenzoate  (cytosol)
   Genes: ENSB:hS70tA4LCn8s94r

5. all-trans-octaprenyl-diphosphate:4-hydroxybenzoate 3-octaprenyltransferase, EC 2.5.1.-, 2.5.1.39
   4-Hydroxybenzoate + Farnesylfarnesylgeraniol -> PPi + H+ + 3-Octaprenyl-4-hydroxybenzoate  (cytosol)
   Genes: ENSB:hS70tA4LCn8s94r

6. 3-octaprenyl-4-hydroxybenzoate carboxy-lyase, EC 4.1.1.-
   H+ + 3-Octaprenyl-4-hydroxybenzoate -> CO2 + 2-Octaprenylphenol  (cytosol)
   Genes: ENSB:izjmhKbBdJdDfX9

7. rxn03394, EC 1.14.13.-
   NADPH + O2 + H+ + 2-Octaprenylphenol -> H2O + NADP + 2-Octaprenyl-6-hydroxyphenol  (cytosol)
   Genes: ENSB:X60UhzSVFFAzG1e

8. S-adenosyl-L-methionine:3-(all-trans-octaprenyl)benzene-1,2-diol 2-O-methyltransferase, EC 2.1.1.222
   S-Adenosyl-L-methionine + 2-Octaprenyl-6-hydroxyphenol <-> S-Adenosyl-homocysteine + H+ + 2-Octaprenyl-6-methoxyphenol  (cytosol)
   Genes: ENSB:hVY2eXENWgHSxWA or ENSB:hVY2eXENWgHSxWA

9. 3-demethylubiquinone-9 3-o-methyltransferase, EC 2.1.1.64
   S-Adenosyl-L-methionine + 2-Octaprenyl-3-methyl-5-hydroxy-6-methoxy-1,4-benzoquinone <-> S-Adenosyl-homocysteine + H+ + Ubiquinone-8  (cytosol)
   Genes: ENSB:hVY2eXENWgHSxWA or ENSB:hVY2eXENWgHSxWA

10. rxn03396, EC 1.14.13.-
   NADPH + O2 + 2-Octaprenyl-6-methoxyphenol -> H2O + NADP + H+ + 2-Octaprenyl-6-methoxy-1,4-benzoquinone  (cytosol)
   Genes: ENSB:ZLMrkCzFrrBdSSa

11. rxn03397_c0, EC 2.1.1.201
   S-Adenosyl-L-methionine + 2-Octaprenyl-6-methoxy-1,4-benzoquinone -> S-Adenosyl-homocysteine + H+ + 2-Octaprenyl-3-methyl-6-methoxy-1,4-benzoquinone  (cytosol)
   Genes: ENSB:enVu93bDDW6AAUv

12. 2-Octaprenyl-3-methyl-6-methoxy-1,4-benzoquinone ,NADPH2:oxygen oxidoreductase, EC 1.14.13.-
   NADPH + O2 + H+ + 2-Octaprenyl-3-methyl-6-methoxy-1,4-benzoquinone -> H2O + NADP + 2-Octaprenyl-3-methyl-5-hydroxy-6-methoxy-1,4-benzoquinone  (cytosol)
   Genes: ENSB:xWBRIp1wHlOEtnQ

13. Chorismate hydroxymutase, EC 5.4.4.2, 5.4.99.6
   Chorismate <-> Isochorismate  (cytosol)
   Genes: ENSB:Ppz4XYfx_J5ueLw

14. 2-succinyl-5-enolpyruvyl-6-hydroxy-3-cyclohexene-1-carboxylate synthase, EC 2.2.1.9
   2-Oxoglutarate + H+ + Isochorismate -> CO2 + 2-Succinyl-5-enolpyruvyl-6-hydroxy-3-cyclohexene-1-carboxylate  (cytosol)
   Genes: ENSB:H9v92OsUSrY4xw8

15. 2-succinyl-6-hydroxy-2,4-cyclohexadiene-1-carboxylate synthase, EC 4.2.99.20
   2-Succinyl-5-enolpyruvyl-6-hydroxy-3-cyclohexene-1-carboxylate -> Pyruvate + SHCHC  (cytosol)
   Genes: ENSB:llfL-l2zWVT4ia1

16. (1R,6R)-6-hydroxy-2-succinylcyclohexa-2,4-diene-1-carboxylate hydrolyase (2-succinylbenzoate-forming), EC 4.2.1.113
   SHCHC -> H2O + Succinylbenzoate  (cytosol)
   Genes: ENSB:yXsle8c3M3K5JhT

17. O-Succinylbenzoate:CoA ligase (AMP-forming), EC 6.2.1.26
   ATP + CoA + Succinylbenzoate -> PPi + AMP + H+ + Succinylbenzoyl-CoA  (cytosol)
   Genes: ENSB:woQsN-Dd6oh1iM4

18. 4-(2-carboxyphenyl)-4-oxobutanoyl-CoA dehydratase (cyclizing), EC 4.1.3.36
   H+ + Succinylbenzoyl-CoA -> H2O + 1,4-Dihydroxy-2-naphthoyl-CoA  (cytosol)
   Genes: ENSB:JeicKIdjOQzhVAN